One subsystem of Path2Models BMID000000140869, a genome-scale metabolic model of Mycobacterium marinum (strain ATCC BAA-535 / M): 1 reaction and 3 genes.
The model assigns no subsystems; reactions are grouped by the KEGG pathway of their KEGG reaction, so a group may be only a fragment of its pathway. Arrows are two-way because the pipeline did not curate directions.

1. Acetyl-CoA:carbon-dioxide ligase (ADP-forming), EC 6.4.1.2
   H(+) + malonyl-CoA(5-) + ADP + phosphate ⇌ acetyl-CoA(4-) + ATP + bicarbonate  (intracellular)
   Genes: MMAR_4626 or MMAR_1251 or MMAR_3848

Subsystem: Aflatoxin biosynthesis